Starch and sucrose metabolism in Lachnospiraceae bacterium UBA1683
Subsystem of 1951976.0 (lanl/friendlyNets), a genome-scale metabolic model of Lachnospiraceae bacterium UBA1683. It holds 10 reactions and 13 genes.
The model file names no subsystems; reactions are grouped by the subsystem or pathway that their identifiers have in BiGG, VMH, KEGG or MetaCyc, so a group may be only a fragment of its pathway.

1. maltose glucohydrolase, EC 3.2.1.20
   Maltose + H2O -> 2 D-Glucose  (cytosol)
   Genes: MCX4269723.1

2. Amylomaltase (maltotetraose), EC 2.4.1.25, 2.4.1.8, 3.2.1.20
   Maltose + Maltotetraose <-> D-Glucose + Maltopentaose  (cytosol)
   Genes: MCX4269496.1 or MCX4268040.1

3. Maltose:phosphate 1-beta-D-glucosyltransferase, EC 2.4.1.8
   Phosphate + Maltose <-> beta-D-Glucose 1-phosphate + D-Glucose  (cytosol)
   Genes: MCX4270305.1

4. Amylomaltase (maltopentaose), EC 2.4.1.25, 2.4.1.8, 3.2.1.20
   Maltose + Maltopentaose <-> Maltohexaose + D-Glucose  (cytosol)
   Genes: MCX4269496.1 or MCX4268040.1

5. Amylomaltase (maltotriose), EC 2.4.1.25, 2.4.1.8, 3.2.1.20
   Maltose + Amylotriose <-> D-Glucose + Maltotetraose  (cytosol)
   Genes: MCX4269496.1 or MCX4268040.1

6. cellobiose:phosphate alpha-D-glucosyltransferase, EC 2.4.1.20
   Phosphate + CELB <-> D-Glucose + Glucose-1-phosphate  (cytosol)
   Genes: MCX4268563.1

7. ATP:alpha-D-glucose-1-phosphate adenylyltransferase, EC 2.7.7.27
   ATP + Glucose-1-phosphate -> ADPglucose + PPi  (cytosol)
   Genes: MCX4269255.1 or MCX4269256.1

8. CTP:alpha-D-glucose-1-phosphate cytidylyltransferase, EC 2.7.7.33
   CTP + Glucose-1-phosphate -> PPi + CDP-glucose  (cytosol)
   Genes: MCX4268746.1

9. Maltose-6'-phosphate 6-phosphoglucohydrolase, EC 3.2.1.122
   H2O + maltose-6-phosphate -> D-Glucose + D-glucose-6-phosphate  (cytosol)
   Genes: MCX4267195.1

10. cellobiose glucohydrolase, EC 3.2.1.21, 3.2.1.74
   CELB + H2O -> 2 D-Glucose  (cytosol)
   Genes: MCX4267566.1 or MCX4268556.1 or MCX4268413.1 or MCX4268851.1

Genes: MCX4269723.1, MCX4269496.1, MCX4268040.1, MCX4269255.1, MCX4269256.1, MCX4270305.1, MCX4268746.1, MCX4267195.1, MCX4267566.1, MCX4268556.1, MCX4268413.1, MCX4268851.1, MCX4268563.1